Thiamine metabolism in Pseudomonas aeruginosa PAO1
Subsystem of genome-scale metabolic model for Pseudomonas aeruginosa PAO1 (medeirosfilho1/Integration-paeruginosa), a genome-scale metabolic model of Pseudomonas aeruginosa PAO1. It holds 9 reactions and 5 genes.

1. Aminoacetic acid:oxygen oxidoreductase (deaminating), EC 1.4.3.19, 1.4.3.2, 1.4.3.3
   H2O + O2 + Glycine → NH3 + H2O2 + Glyoxalate  (cytosol)
   Genes: PA4548
   Note: PROTEIN_ASSOCIATION: PA4548
PROTEIN_CLASS: 1.4.3.19
SOURCE: iMO1056|Opt208964
DGR: -21.56
DGR_ERROR: 1.05
KEGG: R00366
METACYC: L-AMINO-ACID-OXIDASE-RXN.c.chlamyexp.GLY_GLYOX
BIGG: GLYO1
IMO1056: GLYO1
KEGG_PATHWAY: Glycine, serine and threonine metabolism
METACYC_PATHWAY: null
MODELSEED_PATHWAY: null
REFERENCES: null

2. ATP:thiamine phosphotransferase, EC 2.7.1.89
   ATP + Thiamin → ADP + Thiamine phosphate  (cytosol)
   Note: PROTEIN_ASSOCIATION: null
PROTEIN_CLASS: 2.7.1.89
SOURCE: iMO1056
DGR: -14.03
DGR_ERROR: 0.24
KEGG: R02134
METACYC: THIKIN-RXN.c
BIGG: TMK|TMKr
IMO1056: TMKr
KEGG_PATHWAY: Thiamine metabolism
METACYC_PATHWAY: Biosynthesis|Cofactor-Biosynthesis|PWY-6896|Thiamin-Salvage|Thiamine-Biosynthesis|Vitamin-Biosynthesis
MODELSEED_PATHWAY: Scenario:Thiamin biosynthesis/AIR to HydroxymethylpyrimidinePP;Scenario:Thiamin biosynthesis/HydroxymethylpyrimidinePP to ThiaminPP
REFERENCES: null

3. 2-Methyl-4-amino-5-hydroxymethylpyrimidine-diphosphate:4-methyl-5-, EC 2.5.1.3
   PPi + Thiamine phosphate ⇌ H+ + 4-Methyl-5--2-phosphoethyl-thiazole + 4-Amino-2-methyl-5-diphosphomethylpyrimidine  (cytosol)
   Genes: thiE
   Note: PROTEIN_ASSOCIATION: ThiE
PROTEIN_CLASS: 2.5.1.3
SOURCE: iMO1056|Opt208964
DGR: -9.6
DGR_ERROR: 1.03
KEGG: R03223
METACYC: THI-P-SYN-RXN.c
BIGG: THI6_2|TMPPP
IMO1056: TMPPP
KEGG_PATHWAY: Thiamine metabolism
METACYC_PATHWAY: Biosynthesis|Cofactor-Biosynthesis|PWY-6897|PWY-6908|THISYNARA-PWY|Thiamin-Salvage|Thiamine-Biosynthesis|Vitamin-Biosynthesis
MODELSEED_PATHWAY: Scenario:Thiamin biosynthesis/AIR to HydroxymethylpyrimidinePP;Scenario:Thiamin biosynthesis/HydroxymethylpyrimidinePP to ThiaminPP
REFERENCES: null

4. 1-Deoxy-D-xylulose-5-phosphate pyruvate-lyase (carboxylating), EC 2.2.1.7
   Pyruvate + H+ + Glyceraldehyde3-phosphate → CO2 + 1-deoxy-D-xylulose5-phosphate  (cytosol)
   Genes: dxs
   Note: PROTEIN_ASSOCIATION: Dxs
PROTEIN_CLASS: 2.2.1.7
SOURCE: Opt208964
DGR: -8.11
DGR_ERROR: 0.6
KEGG: R05636
METACYC: DXS-RXN.c
BIGG: DXPS
IMO1056: DXPS
KEGG_PATHWAY: Terpenoid backbone biosynthesis
METACYC_PATHWAY: Biosynthesis|Cofactor-Biosynthesis|DITERPENOID-SYN|GGPP-Biosynthesis|NONMEVIPP-PWY|Other-biosynthesis|PWY-5121|PWY-6270|PWY-6891|PWY-6892|PWY-6895|PWY0-845|PYRIDOXSYN-PWY|Polyprenyl-Biosynthesis|SECONDARY-METABOLITE-BIOSYNTHESIS|THISYN-PWY|Terpenoid-Biosynthesis|Thiamine-Biosynthesis|Vitamin-B6-Biosynthesis|Vitamin-Biosynthesis
MODELSEED_PATHWAY: Scenario:Pyridoxin (Vitamin B6) Biosynt

5. glycine oxidase, EC 1.4.3.19
   Glycine → 3 H+ + Iminoglycine  (cytosol)
   Genes: PA4548
   Note: PROTEIN_ASSOCIATION: PA4548
PROTEIN_CLASS: 1.4.3.19
SOURCE: Opt208964
DGR: -35.88
DGR_ERROR: 1.66
KEGG: R07463
METACYC: null
BIGG: null
IMO1056: null
KEGG_PATHWAY: Thiamine metabolism
METACYC_PATHWAY: null
MODELSEED_PATHWAY: Scenario:Thiamin biosynthesis/AIR to HydroxymethylpyrimidinePP;Scenario:Thiamin biosynthesis/HydroxymethylpyrimidinePP to ThiaminPP
REFERENCES: null

6. 4-amino-5-hydroxymethyl-2-methylpyrimidine synthetase
   H2O + AIR ⇌ 0.5 O2 + Phosphate + 2 H+ + Glycolaldehyde + Toxopyrimidine  (cytosol)
   Genes: thiC
   Note: PROTEIN_ASSOCIATION: ThiC
PROTEIN_CLASS: 4.1.99.17
SOURCE: iMO1056|Opt208964
DGR: 13.2329
DGR_ERROR: 2.36123
KEGG: null
METACYC: null
BIGG: null
IMO1056: AHMMPS
KEGG_PATHWAY: null
METACYC_PATHWAY: null
MODELSEED_PATHWAY: null
REFERENCES: null

7. ATP:4-amino-5-hydroxymethyl-2-methylpyrimidine 5-phosphotransferase, EC 2.7.1.49
   ATP + Toxopyrimidine → ADP + 4-Amino-5-phosphomethyl-2-methylpyrimidine  (cytosol)
   Genes: thiD
   Note: PROTEIN_ASSOCIATION: ThiD
PROTEIN_CLASS: 2.7.1.49
SOURCE: iMO1056|Opt208964
DGR: -14.03
DGR_ERROR: 0.24
KEGG: R03471
METACYC: OHMETPYRKIN-RXN.c
BIGG: HMPK1|THI20_1|THI21|THI22
IMO1056: HMPK1
KEGG_PATHWAY: Thiamine metabolism
METACYC_PATHWAY: Biosynthesis|Cofactor-Biosynthesis|PWY-6897|PWY-6910|Thiamin-Salvage|Thiamine-Biosynthesis|Vitamin-Biosynthesis
MODELSEED_PATHWAY: Scenario:Thiamin biosynthesis/AIR to HydroxymethylpyrimidinePP;Scenario:Thiamin biosynthesis/HydroxymethylpyrimidinePP to ThiaminPP
REFERENCES: null

8. ATP:4-amino-2-methyl-5-phosphomethylpyrimidine phosphotransferase, EC 2.7.4.7
   ATP + 4-Amino-5-phosphomethyl-2-methylpyrimidine → ADP + 4-Amino-2-methyl-5-diphosphomethylpyrimidine  (cytosol)
   Genes: thiD
   Note: PROTEIN_ASSOCIATION: ThiD
PROTEIN_CLASS: 2.7.1.49
SOURCE: iMO1056|Opt208964
DGR: 9.53
DGR_ERROR: 2
KEGG: R04509
METACYC: PYRIMSYN3-RXN.c
BIGG: PMPK|THI20_2
IMO1056: PMPK
KEGG_PATHWAY: Thiamine metabolism
METACYC_PATHWAY: Biosynthesis|Cofactor-Biosynthesis|PWY-6890|PWY-6895|PWY-6897|PWY-6910|THISYN-PWY|THISYNARA-PWY|Thiamin-Salvage|Thiamine-Biosynthesis|Vitamin-Biosynthesis
MODELSEED_PATHWAY: Scenario:Thiamin biosynthesis/AIR to HydroxymethylpyrimidinePP;Scenario:Thiamin biosynthesis/HydroxymethylpyrimidinePP to ThiaminPP
REFERENCES: null

9. L-Lysine:oxygen oxidoreductase(deaminating), EC 1.4.3.14
   H2O + O2 + L-Lysine → NH3 + H2O2 + 2-Oxo-6-aminocaproate  (cytosol)
   Genes: PA4548
   Note: PROTEIN_ASSOCIATION: PA4548
PROTEIN_CLASS: 1.4.3.19
SOURCE: Curation
DGR: -23.02
DGR_ERROR: 1.06
KEGG: R00447
METACYC: L-LYSINE-OXIDASE-RXN.c
BIGG: null
IMO1056: null
KEGG_PATHWAY: Lysine degradation|Tropane, piperidine and pyridine alkaloid biosynthesis
METACYC_PATHWAY: Amino-Acid-Degradation|Degradation|LYSINE-DEG|PWY-5311|PWY-5327
MODELSEED_PATHWAY: null
REFERENCES: null